One subsystem of PV4_base (Unsaif/metabolic_modelling_advancements), a genome-scale metabolic model of an organism or community that the file does not name: 11 reactions and 10 genes.
The model file names no subsystems; reactions are grouped by the subsystem or pathway that their identifiers have in BiGG, VMH, KEGG or MetaCyc, so a group may be only a fragment of its pathway.

1. Glucose 6-phosphate dehydrogenase, EC 1.1.1.49
   D-Glucose 6-phosphate + NADP+ <-> 6-phospho-D-glucono-1,5-lactone + H+ + NADPH  (cytosol)
   Genes: WP_011865846.1

2. 6-phosphogluconolactonase, EC 3.1.1.31
   6-phospho-D-glucono-1,5-lactone + H2O -> 6-Phospho-D-gluconate + H+  (cytosol)
   Genes: WP_011865845.1

3. 6-phosphogluconate dehydratase, EC 4.2.1.12
   6-Phospho-D-gluconate -> 2-Dehydro-3-deoxy-D-gluconate 6-phosphate + H2O  (cytosol)
   Genes: WP_011865844.1

4. 2-dehydro-3-deoxy-phosphogluconate aldolase, EC 4.1.2.55
   2-Dehydro-3-deoxy-D-gluconate 6-phosphate -> Glyceraldehyde 3-phosphate + Pyruvate  (cytosol)
   Genes: WP_011865843.1

5. Transaldolase, EC 2.2.1.2
   Glyceraldehyde 3-phosphate + Sedoheptulose 7-phosphate <-> D-Erythrose 4-phosphate + D-Fructose 6-phosphate  (cytosol)
   Genes: WP_011864893.1

6. Transketolase, EC 2.2.1.1
   D-Erythrose 4-phosphate + D-Xylulose 5-phosphate <-> D-Fructose 6-phosphate + Glyceraldehyde 3-phosphate  (cytosol)
   Genes: WP_011864558.1

7. Transketolase, EC 2.2.1.1
   Alpha-D-Ribose 5-phosphate + D-Xylulose 5-phosphate <-> Glyceraldehyde 3-phosphate + Sedoheptulose 7-phosphate  (cytosol)
   Genes: WP_011864558.1

8. Phosphogluconate dehydrogenase, EC 1.1.1.44
   6-Phospho-D-gluconate + NADP+ -> CO2 + NADPH + D-Ribulose 5-phosphate  (cytosol)
   Genes: WP_011866358.1

9. Ribulose 5-phosphate 3-epimerase, EC 5.1.3.1
   D-Ribulose 5-phosphate <-> D-Xylulose 5-phosphate  (cytosol)
   Genes: WP_011864026.1

10. Ribose-5-phosphate isomerase, EC 5.3.1.6
   Alpha-D-Ribose 5-phosphate <-> D-Ribulose 5-phosphate  (cytosol)
   Genes: WP_011864631.1

11. Glucose 6 phosphate isomerase, EC 5.3.1.9
   D-Glucose 6-phosphate <-> Beta D glucose 6 phosphate  (cytosol)
   Genes: WP_011864892.1

Subsystem: Pentose phosphate pathway